BV (cumbof/muODE): N-acetylglucosamine degradation I
Organism: an organism or community that the file does not name
4 reactions and 3 genes.

reaction | equation | compartment | EC | gene rule | PMID
rxn01484_c0: N-Acetyl-D-glucosamine-6-phosphate amidohydrolase | H2O + N-Acetyl-D-glucosamine 6-phosphate → Acetate + D-Glucosamine phosphate | cytosol | 3.5.1.25 | CP000139_1_4160 or CP000139_1_60 | -
rxn03504_c0: N-Acetyl-D-galactosamine 6-phosphate amidohydrolase | H2O + N-Acetyl-D-galactosamine 6-phosphate ⇌ Acetate + D-Galactosamine 6-phosphate | cytosol | 3.5.1.25 | CP000139_1_4160 or CP000139_1_60 | -
rxn00552_c0: D-glucosamine-6-phosphate aminohydrolase (ketol isomerizing) | H2O + D-Glucosamine phosphate → NH3 + D-fructose-6-phosphate | cytosol | 3.5.99.6 | CP000139_1_4147 | -
rxn15061_c0: D-glucosamine-6-phosphate aminohydrolase (ketol isomerizing) | H2O + D-Glucosamine phosphate → NH3 + 6-O-phosphonato-beta-D-fructofuranose | cytosol | 3.5.99.6 | CP000139_1_4147 | -